limonene degradation IV (anaerobic) in Phenylobacterium zucineum
Subsystem of Phenylobacterium-zucineum (paromita98/RECONSTRUCTION-OF-GENOME-SCALE-METABOLIC-MODEL), a genome-scale metabolic model of Phenylobacterium zucineum. It holds 24 reactions and 7 genes.

- H2O + NADP + 2,5-Dioxopentanoate <=> 2 H+ + 2-Oxoglutarate + NADPH in the cytosol. 2,5-dioxopentanoate:NADP+ 5-oxidoreductase (EC 1.2.1.3, 1.1.1.70), encoded by NC_011144_1_1133377_1131989 or NC_011144_1_1842043_1843404 or NC_011144_1_2233759_2232326 or NC_011144_1_2827533_2826115 or NC_011144_1_3263137_3261725.
- H2O + NAD + Acetaldehyde => 2 H+ + NADH + Acetate in the cytosol. Acetaldehyde:NAD+ oxidoreductase (EC 1.2.1.3, 1.1.1.70), encoded by NC_011144_1_1133377_1131989 or NC_011144_1_1842034_1843413 or NC_011144_1_2233684_2232263 or NC_011144_1_2827533_2826115 or NC_011144_1_3263137_3261725.
- 2 H+ + NADH + beta-Alanine <=> H2O + NAD + 3-Aminopropanal in the cytosol. 3-aminopropanal:NAD+ oxidoreductase (EC 1.2.1.3, 1.1.1.70), encoded by NC_011144_1_1133377_1131989 or NC_011144_1_1842034_1843413 or NC_011144_1_2233684_2232263 or NC_011144_1_2827533_2826115 or NC_011144_1_3263137_3261725.
- H2O + NAD + D-Glyceraldehyde => 2 H+ + NADH + Glycerate in the cytosol. D-Glyceraldehyde:NAD+ oxidoreductase (EC 1.2.1.3, 1.1.1.70), encoded by NC_011144_1_1133377_1131989 or NC_011144_1_1842043_1843404 or NC_011144_1_2233759_2232326 or NC_011144_1_2827533_2826115 or NC_011144_1_3263137_3261725.
- H2O + NADP + 4-Aminobutanal => 2 H+ + NADPH + GABA in the cytosol. 4-Aminobutyraldehyde:NAD+ oxidoreductase (EC 1.2.1.3, 1.1.1.70), encoded by NC_011144_1_1133377_1131989 or NC_011144_1_1842043_1843404 or NC_011144_1_2233759_2232326 or NC_011144_1_2827533_2826115 or NC_011144_1_3263137_3261725.
- H2O + NAD + 4-Aminobutanal => 2 H+ + NADH + GABA in the cytosol. 4-aminobutanal:NAD+ 1-oxidoreductase (EC 1.2.1.3, 1.1.1.70), encoded by NC_011144_1_1133377_1131989 or NC_011144_1_1842043_1843404 or NC_011144_1_2233759_2232326 or NC_011144_1_2827533_2826115 or NC_011144_1_3263137_3261725.
- H2O + NAD + Indoleacetaldehyde <=> 2 H+ + NADH + Indoleacetate in the cytosol. Indole-3-acetaldehyde:NAD+ oxidoreductase (EC 1.2.1.3, 1.1.1.70), encoded by NC_011144_1_1133377_1131989 or NC_011144_1_1842043_1843404 or NC_011144_1_2233759_2232326 or NC_011144_1_2827533_2826115 or NC_011144_1_3263137_3261725.
- H2O + NAD + 2-Propyn-1-al <=> 2 H+ + NADH + Propynoate in the cytosol. 2-Propyn-1-al:NAD+ oxidoreductase (EC 1.2.1.3, 1.1.1.70), encoded by NC_011144_1_1133377_1131989 or NC_011144_1_1842043_1843404 or NC_011144_1_2233759_2232326 or NC_011144_1_2827533_2826115 or NC_011144_1_3263137_3261725.
- 2 H2O + NAD + Glucurone => 3 H+ + NADH + D-Glucarate in the cytosol. D-Glucuronolactone:NAD+ oxidoreductase (EC 1.2.1.3, 1.1.1.70), encoded by NC_011144_1_1133377_1131989 or NC_011144_1_1842043_1843404 or NC_011144_1_2233759_2232326 or NC_011144_1_2827533_2826115 or NC_011144_1_3263137_3261725.
- H2O + NAD + 4-Trimethylammoniobutanal <=> 2 H+ + NADH + gamma-butyrobetaine in the cytosol. 4-Trimethylammoniobutanal:NAD+ 1-oxidoreductase (EC 1.2.1.3, 1.1.1.70), encoded by NC_011144_1_1133377_1131989 or NC_011144_1_1842043_1843404 or NC_011144_1_2233759_2232326 or NC_011144_1_2827533_2826115 or NC_011144_1_3263137_3261725.
- H2O + NAD + Protocatechuatealdehyde <=> 2 H+ + NADH + Homoprotocatechuate in the cytosol. 3,4-Dihydroxyphenylacetaldehyde:NAD+ oxidoreductase (EC 1.2.1.3, 1.1.1.70), encoded by NC_011144_1_1133377_1131989 or NC_011144_1_1842034_1843413 or NC_011144_1_2233684_2232263 or NC_011144_1_2827533_2826115 or NC_011144_1_3263137_3261725.
- H2O + NAD + 3-Oxo-2-methylpropanoate <=> 2 H+ + NADH + Methylmalonate in the cytosol. (S)-Methylmalonate semialdehyde:NAD+ oxidoreductase (EC 1.2.1.3, 1.1.1.70), encoded by NC_011144_1_1133377_1131989 or NC_011144_1_1842043_1843404 or NC_011144_1_2233759_2232326 or NC_011144_1_2827533_2826115 or NC_011144_1_3263137_3261725.
- NAD + Perillyl alcohol <=> H+ + NADH + Perillaldehyde in the cytosol. Perillyl-alcohol:NAD+ oxidoreductase (EC 1.1.1.144), no gene assigned.
- H2O + NAD + Perillaldehyde <=> 2 H+ + NADH + Perillic acid in the cytosol. Aldehyde:NAD+ oxidoreductase (EC 1.2.1.3, 1.1.1.70), encoded by NC_011144_1_1133377_1131989 or NC_011144_1_1842043_1843404 or NC_011144_1_2233759_2232326 or NC_011144_1_2827533_2826115 or NC_011144_1_3263137_3261725.
- H2O + NAD + Imidazole acetaldehyde <=> 2 H+ + NADH + 4-Imidazoleacetate in the cytosol. Imidazole acetaldehyde:NAD+ oxidoreductase (EC 1.2.1.3, 1.1.1.70), encoded by NC_011144_1_1133377_1131989 or NC_011144_1_1842043_1843404 or NC_011144_1_2233759_2232326 or NC_011144_1_2827533_2826115 or NC_011144_1_3263137_3261725.
- H2O + NAD + 3alpha,7alpha-Dihydroxy-5beta-cholestan-26-al <=> 2 H+ + NADH + 3alpha,7alpha-Dihydroxy-5beta-cholestanate in the cytosol. 3alpha,7alpha-Dihydroxy-5beta-cholestan-26-al:NAD+ oxidoreductase (EC 1.2.1.3, 1.1.1.70), encoded by NC_011144_1_1133377_1131989 or NC_011144_1_1842043_1843404 or NC_011144_1_2233759_2232326 or NC_011144_1_2827533_2826115 or NC_011144_1_3263137_3261725.
- H2O + NAD + 3,4-Dihydroxymandelaldehyde <=> 2 H+ + NADH + Dihydroxymandelic acid in the cytosol. 3,4-Dihydroxymandelaldehyde:NAD+ oxidoreductase (EC 1.2.1.3, 1.1.1.70), encoded by NC_011144_1_1133377_1131989 or NC_011144_1_1842034_1843413 or NC_011144_1_2233684_2232263 or NC_011144_1_2827533_2826115 or NC_011144_1_3263137_3261725.
- H2O + NAD + 3-Methoxy-4-hydroxyphenylglycolaldehyde <=> 2 H+ + NADH + Vanillylmandelic acid in the cytosol. 3-Methoxy-4-hydroxyphenylglycolaldehyde:NAD+ oxidoreductase (EC 1.2.1.3, 1.1.1.70), encoded by NC_011144_1_1133377_1131989 or NC_011144_1_1842034_1843413 or NC_011144_1_2233684_2232263 or NC_011144_1_2827533_2826115 or NC_011144_1_3263137_3261725.
- H2O + NAD + 5-Hydroxyindoleacetaldehyde <=> 2 H+ + NADH + 5-Hydroxyindoleacetate in the cytosol. 5-Hydroxyindoleacetaldehyde:NAD+ oxidoreductase (EC 1.2.1.3, 1.1.1.70), encoded by NC_011144_1_1133377_1131989 or NC_011144_1_1842043_1843404 or NC_011144_1_2233759_2232326 or NC_011144_1_2827533_2826115 or NC_011144_1_3263137_3261725.
- H2O + NAD + N4-Acetylaminobutanal <=> 2 H+ + NADH + 4-Acetamidobutanoate in the cytosol. N4-Acetylaminobutanal:NAD+ oxidoreductase (EC 1.2.1.3, 1.1.1.70), encoded by NC_011144_1_1133377_1131989 or NC_011144_1_1842043_1843404 or NC_011144_1_2233759_2232326 or NC_011144_1_2827533_2826115 or NC_011144_1_3263137_3261725.
- H2O + NAD + 2-Chloroethanal <=> 2 H+ + NADH + Chloroacetic acid in the cytosol. Chloroacetaldehyde:NAD+ oxidoreductase (EC 1.2.1.3, 1.1.1.70), encoded by NC_011144_1_1133377_1131989 or NC_011144_1_1842043_1843404 or NC_011144_1_2233759_2232326 or NC_011144_1_2827533_2826115 or NC_011144_1_3263137_3261725.
- H2O + NAD + octanal <=> 2 H+ + NADH + octanoate in the cytosol. 1-octanal dehydrogenase (NAD+) (EC 1.2.1.3, 1.1.1.70), encoded by NC_011144_1_1133377_1131989 or NC_011144_1_1842043_1843404 or NC_011144_1_2233759_2232326 or NC_011144_1_2827533_2826115 or NC_011144_1_3263137_3261725.
- H2O + NAD + 1-Octanal <=> 2 H+ + NADH + octanoate in the cytosol. fatty aldehyde dehydrogenase (EC 1.2.1.3, 1.1.1.70), encoded by NC_011144_1_1133377_1131989 or NC_011144_1_1842043_1843404 or NC_011144_1_2233759_2232326 or NC_011144_1_2827533_2826115 or NC_011144_1_3263137_3261725.
- H2O + NAD + 3-Butyn-1-al <=> 2 H+ + NADH + 3-Butynoate in the cytosol. 3-Butyn-1-al:NAD+ oxidoreductase (EC 1.2.1.3, 1.1.1.70), encoded by NC_011144_1_1133377_1131989 or NC_011144_1_1842043_1843404 or NC_011144_1_2233759_2232326 or NC_011144_1_2827533_2826115 or NC_011144_1_3263137_3261725.

Genes: NC_011144_1_1133377_1131989, NC_011144_1_1842043_1843404, NC_011144_1_2233759_2232326, NC_011144_1_2827533_2826115, NC_011144_1_3263137_3261725, NC_011144_1_1842034_1843413, NC_011144_1_2233684_2232263